AGORA2 Staphylococcus aureus M1126: Starch and sucrose metabolism
Organism: Staphylococcus aureus M1126
5 reactions and 3 genes.

1. beta-fructofuranosidase, EC 3.2.1.26
   Water + Sucrose 6-phosphate => D-Fructose + D-Glucose 6-phosphate  (cytosol)

2. Alpha-Glucosidase, EC 3.2.1.20
   Water + Maltose => 2 D-glucose  (cytosol)
   Genes: WW7_RS10895

3. maltose-6-phosphate hydrolase, EC 3.2.1.122
   Water + Maltose 6-phosphate => D-Glucose 6-phosphate + D-glucose  (cytosol)

4. maltose O-acetyltransferase, EC 2.3.1.79
   Acetyl-CoA + Maltose <=> Acetyl-maltose + Coenzyme A  (cytosol)
   Genes: WW7_RS16310

5. trehalose-6-phosphate hydrolase, EC 3.2.1.93
   Water + alpha,alpha-Trehalose 6-phosphate => D-Glucose 6-phosphate + D-glucose  (cytosol)
   Genes: WW7_RS05955

Genes: WW7_RS10895, WW7_RS16310, WW7_RS05955